Lactobacillus_SEED_model (BioSystemsUM/merlinv4_paper): Amino sugar and nucleotide sugar metabolism
Organism: Lactiplantibacillus plantarum WCFS1
17 reactions and 22 genes.
The model file names no subsystems; reactions are grouped by the subsystem or pathway that their identifiers have in BiGG, VMH, KEGG or MetaCyc, so a group may be only a fragment of its pathway.

1. N Acetylneuraminate pyruvate lyase N acetyl D mannosamine forming, EC 2.7.1.59, 4.1.3.3, 4.2.1.66
   Neu5Ac <=> Pyruvate + N-Acetyl-D-mannosamine  (cytosol_0)
   Genes: lp_3568 or lp_3568

2. ATP:N-acyl-D-mannosamine 6-phosphotransferase, EC 2.7.1.60
   ATP + N-Acetyl-D-mannosamine <=> ADP + H+ + N-Acetylmannosamine 6-phosphate  (cytosol_0)
   Genes: lp_3567 or lp_2965 or lp_0441 or lp_3630

3. N-Acetyl-D-glucosamine 6-phosphate 2-epimerase, EC 5.1.3.9
   N-Acetyl-D-glucosamine 6-phosphate <=> N-Acetylmannosamine 6-phosphate  (cytosol_0)
   Genes: lp_3571

4. ATP:L-arabinose 1-phosphotransferase, EC 2.7.1.46
   ATP + L-Arabinose <=> ADP + H+ + beta-L-Arabinose 1-phosphate  (cytosol_0)
   Genes: lp_3595

5. CDP-3,6-dideoxy-D-glucose 2-epimerase, EC 5.1.3.10
   CDPparatose <=> CDPtyvelose  (cytosol_0)
   Genes: lp_1173

6. N-Acetyl-D-glucosamine-6-phosphate amidohydrolase, EC 3.5.1.25
   H2O + N-Acetyl-D-glucosamine 6-phosphate <=> Acetate + D-Glucosamine phosphate  (cytosol_0)
   Genes: lp_0562

7. D glucosamine 6 phosphate aminohydrolase ketol isomerizing, EC 3.5.99.6
   H2O + D-Glucosamine phosphate => NH3 + D-fructose-6-phosphate  (cytosol_0)
   Genes: lp_0226

8. D-Glucosamine 1-phosphate 1,6-phosphomutase, EC 5.4.2.10
   D-Glucosamine1-phosphate <=> D-Glucosamine phosphate  (cytosol_0)
   Genes: lp_0820

9. UDP-N-acetylmuramate:NADP+ oxidoreductase, EC 1.1.1.158, 1.3.1.98
   NADP + UDP-MurNAc <=> NADPH + H+ + UDP-N-acetylglucosamine enolpyruvate  (cytosol_0)
   Genes: lp_0814

10. Phosphoenolpyruvate UDP N acetyl D glucosamine 1 carboxyvinyl transferase, EC 2.5.1.7
   UDP-N-acetylglucosamine + Phosphoenolpyruvate <=> Phosphate + UDP-N-acetylglucosamine enolpyruvate  (cytosol_0)
   Genes: lp_0510 or lp_2361

11. chitobiose N acetylglucosaminohydrolase, EC 3.2.1.52
   H2O + Chitobiose => 2 N-Acetyl-D-glucosamine  (cytosol_0)
   Genes: lp_3389

12. Acetyl-CoA:D-glucosamine-1-phosphate N-acetyltransferase, EC 2.3.1.157
   Acetyl-CoA + D-Glucosamine1-phosphate => CoA + H+ + N-Acetyl-D-glucosamine1-phosphate  (cytosol_0)
   Genes: lp_0467 and lp_0467

13. UTP:N-acetyl-alpha-D-glucosamine-1-phosphate uridylyltransferase, EC 2.7.7.23
   UTP + N-Acetyl-D-glucosamine1-phosphate <=> PPi + UDP-N-acetylglucosamine  (cytosol_0)
   Genes: (lp_0467 and lp_0467) or lp_0021

14. UDP-N-acetyl-D-glucosamine 2-epimerase, EC 3.2.1.183, 5.1.3.14
   H2O + UDP-N-acetylglucosamine => UDP + N-Acetyl-D-mannosamine  (cytosol_0)
   Genes: lp_1173

15. UDP-N-acetyl-D-glucosamine 4-epimerase, EC 5.1.3.2, 5.1.3.7
   UDP-N-acetylglucosamine <=> UDP-N-acetyl-D-galactosamine  (cytosol_0)
   Genes: lp_3481 or lp_0709 or lp_1200 or lp_2105

16. UDP-N-acetyl-D-glucosamine 2-epimerase, EC 5.1.3.14
   UDP-N-acetylglucosamine <=> UDP-N-acetyl-D-mannosamine  (cytosol_0)
   Genes: lp_1173

17. ATP:D-galacturonate 1-phosphotransferase, EC 2.7.1.44
   ATP + D-Galacturonate <=> ADP + H+ + D-Galacturonate 1-phosphate  (cytosol_0)
   Genes: lp_1562

Genes: lp_3568, lp_3595, lp_1173, lp_3481, lp_0709, lp_1200, lp_2105, lp_0562, lp_3567, lp_2965, lp_0441, lp_3630, lp_0226, lp_3571, lp_0814, lp_0510, lp_2361, lp_3389, lp_0467, lp_1562, lp_0820, lp_0021